One subsystem of Fluoroquinolone-degrading microbial community (Dengtongchu/Community_gsmm), a genome-scale metabolic model of an organism or community that the file does not name: 27 reactions and 27 genes.
The model file names no subsystems; reactions are grouped by the subsystem or pathway that their identifiers have in BiGG, VMH, KEGG or MetaCyc, so a group may be only a fragment of its pathway.

- 2-Oxobutanoate + H+ + Pyruvate -> (S)-2-Aceto-2-hydroxybutanoate + CO2 in the cytosol. 2-aceto-2-hydroxybutanoate synthase (EC 2.2.1.6), encoded by G_MEX5217076_1 [MEX5217076_1_Nitrospira_sp__isolate_NOB03] or G_MEX5218477_1 [MEX5218477_1_Nitrospira_sp__isolate_NOB03] or (G_MEX5217075_1 [MEX5217075_1_Nitrospira_sp__isolate_NOB03] and G_MEX5217076_1 [MEX5217076_1_Nitrospira_sp__isolate_NOB03]) or (G_MEX5217076_1 [MEX5217076_1_Nitrospira_sp__isolate_NOB03] and G_MEX5218477_1 [MEX5218477_1_Nitrospira_sp__isolate_NOB03]).
- H+ + 2 Pyruvate -> (S)-2-Acetolactate + CO2 in the cytosol. Acetolactate synthase (EC 2.2.1.6), encoded by G_MEX5217076_1 [MEX5217076_1_Nitrospira_sp__isolate_NOB03] or G_MEX5218477_1 [MEX5218477_1_Nitrospira_sp__isolate_NOB03] or (G_MEX5217075_1 [MEX5217075_1_Nitrospira_sp__isolate_NOB03] and G_MEX5217076_1 [MEX5217076_1_Nitrospira_sp__isolate_NOB03]) or (G_MEX5217076_1 [MEX5217076_1_Nitrospira_sp__isolate_NOB03] and G_MEX5218477_1 [MEX5218477_1_Nitrospira_sp__isolate_NOB03]).
- (R)-2,3-Dihydroxy-3-methylbutanoate -> 3-Methyl-2-oxobutanoate + H2O in the cytosol. Dihydroxy-acid dehydratase (2,3-dihydroxy-3-methylbutanoate) (EC 4.2.1.9), encoded by G_MEX5219350_1 [MEX5219350_1_Nitrospira_sp__isolate_NOB03].
- 3-Methyl-2-oxobutanoate + Acetyl-CoA + H2O -> 3-Carboxy-3-hydroxy-4-methylpentanoate + CoA + H+ in the cytosol. 2-isopropylmalate synthase (EC 2.3.3.13), encoded by G_MEX5217071_1 [MEX5217071_1_Nitrospira_sp__isolate_NOB03].
- 2-Isopropylmaleate + H2O <-> 3-Carboxy-3-hydroxy-4-methylpentanoate in the cytosol. 2-isopropylmalate hydratase (EC 4.2.1.33), encoded by G_MEX5220094_1 [MEX5220094_1_Nitrospira_sp__isolate_NOB03] or (G_MEX5220093_1 [MEX5220093_1_Nitrospira_sp__isolate_NOB03] and G_MEX5220094_1 [MEX5220094_1_Nitrospira_sp__isolate_NOB03]).
- (R)-2,3-Dihydroxy-3-methylpentanoate -> (S)-3-Methyl-2-oxopentanoate + H2O in the cytosol. Dihydroxy-acid dehydratase (2,3-dihydroxy-3-methylpentanoate) (EC 4.2.1.9), encoded by G_MEX5219350_1 [MEX5219350_1_Nitrospira_sp__isolate_NOB03].
- 3-Carboxy-2-hydroxy-4-methylpentanoate + NAD+ -> 3-Carboxy-4-methyl-2-oxopentanoate + H+ + NADH in the cytosol. 3-isopropylmalate dehydrogenase (EC 1.1.1.85), encoded by G_MEX5217069_1 [MEX5217069_1_Nitrospira_sp__isolate_NOB03].
- 3-Carboxy-4-methyl-2-oxopentanoate + H+ -> 4-Methyl-2-oxopentanoate + CO2 in the cytosol. 2-Oxo-4-methyl-3-carboxypentanoate decarboxylation (EC 1.1.1.85), encoded by G_spontaneous [spontaneous_Nitrospira_sp__isolate_NOB03].
- 3-Carboxy-2-hydroxy-4-methylpentanoate <-> 2-Isopropylmaleate + H2O in the cytosol. 3-isopropylmalate dehydratase (EC 4.2.1.33), encoded by G_MEX5220094_1 [MEX5220094_1_Nitrospira_sp__isolate_NOB03] or (G_MEX5220093_1 [MEX5220093_1_Nitrospira_sp__isolate_NOB03] and G_MEX5220094_1 [MEX5220094_1_Nitrospira_sp__isolate_NOB03]).
- 2-Oxobutanoate + H+ + Pyruvate -> (S)-2-Aceto-2-hydroxybutanoate + CO2 in the cytosol. 2-aceto-2-hydroxybutanoate synthase (EC 2.2.1.6), encoded by G_MEX5213107_1 [MEX5213107_1_Nitrospiraceae_bacterium_isolate_NOB01] or G_MEX5214120_1 [MEX5214120_1_Nitrospiraceae_bacterium_isolate_NOB01] or G_MEX5215183_1 [MEX5215183_1_Nitrospiraceae_bacterium_isolate_NOB01] or (G_MEX5213106_1 [MEX5213106_1_Nitrospiraceae_bacterium_isolate_NOB01] and G_MEX5213107_1 [MEX5213107_1_Nitrospiraceae_bacterium_isolate_NOB01]) or (G_MEX5213107_1 [MEX5213107_1_Nitrospiraceae_bacterium_isolate_NOB01] and G_MEX5214120_1 [MEX5214120_1_Nitrospiraceae_bacterium_isolate_NOB01]) or (G_MEX5214120_1 [MEX5214120_1_Nitrospiraceae_bacterium_isolate_NOB01] and G_MEX5215183_1 [MEX5215183_1_Nitrospiraceae_bacterium_isolate_NOB01]).
- H+ + 2 Pyruvate -> (S)-2-Acetolactate + CO2 in the cytosol. Acetolactate synthase (EC 2.2.1.6), encoded by G_MEX5213107_1 [MEX5213107_1_Nitrospiraceae_bacterium_isolate_NOB01] or G_MEX5214120_1 [MEX5214120_1_Nitrospiraceae_bacterium_isolate_NOB01] or G_MEX5215183_1 [MEX5215183_1_Nitrospiraceae_bacterium_isolate_NOB01] or (G_MEX5213106_1 [MEX5213106_1_Nitrospiraceae_bacterium_isolate_NOB01] and G_MEX5213107_1 [MEX5213107_1_Nitrospiraceae_bacterium_isolate_NOB01]) or (G_MEX5213107_1 [MEX5213107_1_Nitrospiraceae_bacterium_isolate_NOB01] and G_MEX5214120_1 [MEX5214120_1_Nitrospiraceae_bacterium_isolate_NOB01]) or (G_MEX5214120_1 [MEX5214120_1_Nitrospiraceae_bacterium_isolate_NOB01] and G_MEX5215183_1 [MEX5215183_1_Nitrospiraceae_bacterium_isolate_NOB01]).
- (R)-2,3-Dihydroxy-3-methylbutanoate -> 3-Methyl-2-oxobutanoate + H2O in the cytosol. Dihydroxy-acid dehydratase (2,3-dihydroxy-3-methylbutanoate) (EC 4.2.1.9), encoded by G_MEX5215230_1 [MEX5215230_1_Nitrospiraceae_bacterium_isolate_NOB01].
- 3-Methyl-2-oxobutanoate + Acetyl-CoA + H2O -> 3-Carboxy-3-hydroxy-4-methylpentanoate + CoA + H+ in the cytosol. 2-isopropylmalate synthase (EC 2.3.3.13), encoded by G_MEX5213102_1 [MEX5213102_1_Nitrospiraceae_bacterium_isolate_NOB01].
- 2-Isopropylmaleate + H2O <-> 3-Carboxy-3-hydroxy-4-methylpentanoate in the cytosol. 2-isopropylmalate hydratase (EC 4.2.1.33), encoded by G_MEX5215577_1 [MEX5215577_1_Nitrospiraceae_bacterium_isolate_NOB01] or (G_MEX5215577_1 [MEX5215577_1_Nitrospiraceae_bacterium_isolate_NOB01] and G_MEX5215578_1 [MEX5215578_1_Nitrospiraceae_bacterium_isolate_NOB01]).
- (R)-2,3-Dihydroxy-3-methylpentanoate -> (S)-3-Methyl-2-oxopentanoate + H2O in the cytosol. Dihydroxy-acid dehydratase (2,3-dihydroxy-3-methylpentanoate) (EC 4.2.1.9), encoded by G_MEX5215230_1 [MEX5215230_1_Nitrospiraceae_bacterium_isolate_NOB01].
- 3-Carboxy-2-hydroxy-4-methylpentanoate + NAD+ -> 3-Carboxy-4-methyl-2-oxopentanoate + H+ + NADH in the cytosol. 3-isopropylmalate dehydrogenase (EC 1.1.1.85), encoded by G_MEX5213100_1 [MEX5213100_1_Nitrospiraceae_bacterium_isolate_NOB01].
- 3-Carboxy-4-methyl-2-oxopentanoate + H+ -> 4-Methyl-2-oxopentanoate + CO2 in the cytosol. 2-Oxo-4-methyl-3-carboxypentanoate decarboxylation (EC 1.1.1.85), encoded by G_MEX5213100_1 [MEX5213100_1_Nitrospiraceae_bacterium_isolate_NOB01] or G_spontaneous [spontaneous_Nitrospiraceae_bacterium_isolate_NOB01].
- 3-Carboxy-2-hydroxy-4-methylpentanoate <-> 2-Isopropylmaleate + H2O in the cytosol. 3-isopropylmalate dehydratase (EC 4.2.1.33), encoded by G_MEX5215577_1 [MEX5215577_1_Nitrospiraceae_bacterium_isolate_NOB01] or (G_MEX5215577_1 [MEX5215577_1_Nitrospiraceae_bacterium_isolate_NOB01] and G_MEX5215578_1 [MEX5215578_1_Nitrospiraceae_bacterium_isolate_NOB01]).
- 2-Oxobutanoate + H+ + Pyruvate -> (S)-2-Aceto-2-hydroxybutanoate + CO2 in the cytosol. 2-aceto-2-hydroxybutanoate synthase (EC 2.2.1.6), encoded by G_MEX5282708_1 [MEX5282708_1_Nitrospiraceae_bacterium_isolate_NOB02] or G_MEX5283283_1 [MEX5283283_1_Nitrospiraceae_bacterium_isolate_NOB02] or (G_MEX5283283_1 [MEX5283283_1_Nitrospiraceae_bacterium_isolate_NOB02] and G_MEX5283284_1 [MEX5283284_1_Nitrospiraceae_bacterium_isolate_NOB02]).
- H+ + 2 Pyruvate -> (S)-2-Acetolactate + CO2 in the cytosol. Acetolactate synthase (EC 2.2.1.6), encoded by G_MEX5282708_1 [MEX5282708_1_Nitrospiraceae_bacterium_isolate_NOB02] or G_MEX5283283_1 [MEX5283283_1_Nitrospiraceae_bacterium_isolate_NOB02] or (G_MEX5283283_1 [MEX5283283_1_Nitrospiraceae_bacterium_isolate_NOB02] and G_MEX5283284_1 [MEX5283284_1_Nitrospiraceae_bacterium_isolate_NOB02]).
- (R)-2,3-Dihydroxy-3-methylbutanoate -> 3-Methyl-2-oxobutanoate + H2O in the cytosol. Dihydroxy-acid dehydratase (2,3-dihydroxy-3-methylbutanoate) (EC 4.2.1.9), encoded by G_MEX5282759_1 [MEX5282759_1_Nitrospiraceae_bacterium_isolate_NOB02].
- 3-Methyl-2-oxobutanoate + Acetyl-CoA + H2O -> 3-Carboxy-3-hydroxy-4-methylpentanoate + CoA + H+ in the cytosol. 2-isopropylmalate synthase (EC 2.3.3.13), encoded by G_MEX5283288_1 [MEX5283288_1_Nitrospiraceae_bacterium_isolate_NOB02].
- 2-Isopropylmaleate + H2O <-> 3-Carboxy-3-hydroxy-4-methylpentanoate in the cytosol. 2-isopropylmalate hydratase (EC 4.2.1.33), encoded by G_MEX5281660_1 [MEX5281660_1_Nitrospiraceae_bacterium_isolate_NOB02] or (G_MEX5281660_1 [MEX5281660_1_Nitrospiraceae_bacterium_isolate_NOB02] and G_MEX5281661_1 [MEX5281661_1_Nitrospiraceae_bacterium_isolate_NOB02]).
- (R)-2,3-Dihydroxy-3-methylpentanoate -> (S)-3-Methyl-2-oxopentanoate + H2O in the cytosol. Dihydroxy-acid dehydratase (2,3-dihydroxy-3-methylpentanoate) (EC 4.2.1.9), encoded by G_MEX5282759_1 [MEX5282759_1_Nitrospiraceae_bacterium_isolate_NOB02].
- 3-Carboxy-2-hydroxy-4-methylpentanoate + NAD+ -> 3-Carboxy-4-methyl-2-oxopentanoate + H+ + NADH in the cytosol. 3-isopropylmalate dehydrogenase (EC 1.1.1.85), encoded by G_MEX5283290_1 [MEX5283290_1_Nitrospiraceae_bacterium_isolate_NOB02] or G_MEX5283306_1 [MEX5283306_1_Nitrospiraceae_bacterium_isolate_NOB02].
- 3-Carboxy-4-methyl-2-oxopentanoate + H+ -> 4-Methyl-2-oxopentanoate + CO2 in the cytosol. 2-Oxo-4-methyl-3-carboxypentanoate decarboxylation (EC 1.1.1.85), encoded by G_MEX5283290_1 [MEX5283290_1_Nitrospiraceae_bacterium_isolate_NOB02] or G_MEX5283306_1 [MEX5283306_1_Nitrospiraceae_bacterium_isolate_NOB02] or G_spontaneous [spontaneous_Nitrospiraceae_bacterium_isolate_NOB02].
- 3-Carboxy-2-hydroxy-4-methylpentanoate <-> 2-Isopropylmaleate + H2O in the cytosol. 3-isopropylmalate dehydratase (EC 4.2.1.33), encoded by G_MEX5281660_1 [MEX5281660_1_Nitrospiraceae_bacterium_isolate_NOB02] or (G_MEX5281660_1 [MEX5281660_1_Nitrospiraceae_bacterium_isolate_NOB02] and G_MEX5281661_1 [MEX5281661_1_Nitrospiraceae_bacterium_isolate_NOB02]).

Subsystem: Valine, leucine and isoleucine biosynthesis